Biosynthesis of siderophore group nonribosomal peptides in Rhodothermus marinus SG0.5JP17-172
Subsystem of Path2Models BMID000000140808, a genome-scale metabolic model of Rhodothermus marinus SG0.5JP17-172. It holds 1 reaction and 2 genes.
The model assigns no subsystems; reactions are grouped by the KEGG pathway of their KEGG reaction, so a group may be only a fragment of its pathway. Arrows are two-way because the pipeline did not curate directions.

- chorismate(2-) <-> isochorismate(2-) in the intracellular. chorismate hydroxymutase (EC 5.4.4.2, 5.4.99.6), encoded by Rhom172_0576 or MetaCyc_GJAN_590_MONOMER. KEGG R01717.